One subsystem of Gut microbiome atlas model msp_0877, a genome-scale metabolic model of Massiliomicrobiota timonensis (metagenomic species pangenome msp_0877): 3 reactions.
The model file names no subsystems; reactions are grouped by the subsystem or pathway that their identifiers have in BiGG, VMH, KEGG or MetaCyc, so a group may be only a fragment of its pathway.

1. rxn07804, EC 1.-.-.-
   2 NADPH + 2 H+ + Trinitrotoluene -> H2O + 2 NADP + 4-Hydroxylamino-2,6-dinitrotoluene  (cytosol)

2. rxn07807, EC 1.-.-.-
   2 NADH + 2 H+ + Trinitrotoluene -> H2O + 2 NAD + 4-Hydroxylamino-2,6-dinitrotoluene  (cytosol)

3. rxn07832, EC 1.-.-.-
   2 NADH + 2 H+ + Trinitrotoluene <-> H2O + 2 NAD + 2-Hydroxylamino-4,6-dinitrotoluene  (cytosol)

Subsystem: Nitrotoluene degradation